One subsystem of AGORA2 Acinetobacter haemolyticus TG19599, a genome-scale metabolic model of Acinetobacter haemolyticus TG19599, version 2.01: 11 reactions and 4 genes.

reaction | equation | compartment | EC | gene rule | PMID
Cobinamide adenyltransferase | ATP + Cobinamide + H+ <-> Adenosyl cobinamide + triphosphate(5-) | cytosol | 2.5.1.17 | - | -
Adenosyl cobinamide kinase | Adenosyl cobinamide + ATP -> Adenosyl cobinamide phosphate + ADP + H+ | cytosol | 2.7.1.156 | B793_RS0115925 | -
Adenosyl cobinamide phosphate guanyltransferase | Adenosyl cobinamide phosphate + GTP + H+ -> Adenosine-GDP-cobinamide + Diphosphate | cytosol | 2.7.1.156 | B793_RS0115925 | -
Adenosylcobalamin 5-phosphate synthase | Adenosine-GDP-cobinamide + N1-(alpha-D-ribosyl)-5,6-dimethylbenzimidazole -> Adenosylcobalamin + GMP + H+ | cytosol | 3.1.3.73 | B793_RS0115905 | -
Adenosyl cobinamide kinase (GTP) | Adenosyl cobinamide + GTP -> Adenosyl cobinamide phosphate + GDP + H+ | cytosol | 2.7.1.156 | B793_RS0115925 | -
Oxygen Independent coproporphyrinogen-III oxidase | 2 S-Adenosyl-L-methionine + Coproporphyrinogen III -> 2 CO2 + 2 5-Deoxyadenosine + 2 L-methionine + Protoporphyrinogen IX | cytosol | 1.3.99.22 | - | -
alpha-ribazole 5-phosphate phosphatase | N1-(5-Phospho-alpha-D-ribosyl)-5,6-dimethylbenzimidazole + H2O -> phosphate + N1-(alpha-D-ribosyl)-5,6-dimethylbenzimidazole | cytosol | 3.1.3.- | B793_RS0115915 | -
S adenosyl L methionine uroporphyrinogen III C methyltransferase | S-Adenosyl-L-methionine + Uroporphyrinogen III <-> S-Adenosyl-L-homocysteine + H+ + Precorrin 1 | cytosol | - | B793_RS0112980 | -
S adenosyl L methionine precorrin 1 C methyltransferase | S-Adenosyl-L-methionine + Precorrin 1 <-> S-Adenosyl-L-homocysteine + dihydrosirohydrochlorin | cytosol | - | B793_RS0112980 | -
sirohydrochlorin dehydrogenase (NAD) | dihydrosirohydrochlorin + NAD+ -> H+ + NADH + sirohydrochlorin | cytosol | 1.3.1.76, 2.1.1.107 | - | -
sirohydrochlorin ferrochelatase | Fe2+ + sirohydrochlorin -> 3 H+ + Siroheme | cytosol | 2.1.1.107, 1.3.1.76, 4.99.1.4 | B793_RS0112980 | -

Subsystem: Vitamin B12 metabolism